One subsystem of AGORA2 Acinetobacter baumannii NIPH 290, a genome-scale metabolic model of Acinetobacter baumannii NIPH 290, version 2.01: 13 reactions and 12 genes.

reaction | equation | compartment | EC | gene rule | PMID
3,4-Dihydroxy-2-butanone-4-phosphate synthase | D-ribulose 5-phosphate(2-) => 3,4-dihydroxy-2-butanone 4-phosphate + Formate + H+ | cytosol | 4.1.99.12 | 1217631.3."2944_6.peg or 1217631.3.97_6".peg | -
riboflavin synthase | 4-(1-D-Ribitylamino)-5-aminouracil + 3,4-dihydroxy-2-butanone 4-phosphate => 6,7-Dimethyl-8-(1-D-ribityl)lumazine + 2 H2O + phosphate | cytosol | 2.5.1.9 | 1217631.3.96_8.peg | -
riboflavin synthase | 2 6,7-Dimethyl-8-(1-D-ribityl)lumazine => 4-(1-D-Ribitylamino)-5-aminouracil + Riboflavin | cytosol | 2.5.1.9 | 1217631.3.3481_10.peg | -
Riboflavin Kinase | ATP + Riboflavin => ADP + FMN + H+ | cytosol | 2.7.1.26 | 1217631.3.3725_17_19.peg | -
FMN Adenylyltransferase | ATP + FMN + H+ => FAD + Diphosphate | cytosol | 2.7.7.2 | 1217631.3.3725_17_19.peg | -
FMN reductase | FMN + H+ + NADH => Reduced FMN + NAD+ | cytosol | 1.5.1.29 | F914_RS06120 | -
diaminohydroxyphosphoribosylaminopryrimidine deaminase (25drapp) | 2,5-Diamino-6-(ribosylamino)-4-(3H)-pyrimidinone 5-phosphate + H2O + H+ => 5-Amino-6-(5-phosphoribosylamino)uracil + Ammonium | cytosol | 3.5.4.26 | 1217631.3.3483_2_5.peg | -
5-amino-6-(5-phosphoribosylamino)uracil reductase | 5-Amino-6-(5-phosphoribosylamino)uracil + H+ + NADPH => 5-Amino-6-(5-phosphoribitylamino)uracil + NADP+ | cytosol | 1.1.1.193 | 1217631.3.3483_2_5.peg | -
pyrimidine phosphatase | 5-Amino-6-(5-phosphoribitylamino)uracil + H2O => 4-(1-D-Ribitylamino)-5-aminouracil + phosphate | cytosol | 3.1.3.- | - | -
GTP cyclohydrolase II | GTP + 3 H2O => 2,5-Diamino-6-hydroxy-4-(5-phosphoribosylamino)-pyrimidine + Formate + 2 H+ + Diphosphate | cytosol | 3.5.4.25 | 1217631.3."372.peg or 1217631.3.97_6".peg | -
diaminohydroxyphosphoribosylaminopyrimidine deaminase | 2,5-Diamino-6-hydroxy-4-(5-phosphoribosylamino)-pyrimidine + H2O + H+ => 5-Amino-6-(5-phosphoribosylamino)uracil + Ammonium | cytosol | 3.5.4.26 | F914_RS22375 and F914_RS22375 | -
GTP diphosphokinase | ATP + GTP => AMP + Guanosine 3-diphosphate 5-triphosphate + H+ | cytosol | 2.7.6.5 | F914_RS20635 or F914_RS06750 | -
5-Nucleotidase (dTMP) | H2O + NMN => phosphate + N-Ribosylnicotinamide | cytosol | 3.1.3.35, 3.1.3.5, 3.1.3.89 | F914_RS14885 | -

Genes: 1217631.3.3483_2_5.peg, 1217631.3."2944_6.peg, 1217631.3.97_6".peg, F914_RS22375, 1217631.3.3725_17_19.peg, F914_RS06120, 1217631.3."372.peg, F914_RS20635, F914_RS06750, F914_RS14885, 1217631.3.96_8.peg, 1217631.3.3481_10.peg

Subsystem: Vitamin B2 metabolism